One subsystem of KBase model GCF_000525675.1, a genome-scale metabolic model of Bdellovibrio bacteriovorus W: 17 reactions and 6 genes.
The model file names no subsystems; reactions are grouped by the subsystem or pathway that their identifiers have in BiGG, VMH, KEGG or MetaCyc, so a group may be only a fragment of its pathway.

- NAD + (S)-3-Hydroxyhexadecanoyl-CoA <-> NADH + H+ + 3-Oxopalmitoyl-CoA in the cytosol. (S)-3-Hydroxyhexadecanoyl-CoA:NAD+ oxidoreductase (EC 1.1.1.211, 1.1.1.35), encoded by BDW_RS06705.
- Acetyl-CoA + Myristoyl-CoA <-> CoA + 3-Oxopalmitoyl-CoA in the cytosol. myristoyl-CoA:acetylCoA C-myristoyltransferase (EC 2.3.1.155, 2.3.1.16), encoded by BDW_RS06700 and BDW_RS01470 and BDW_RS07010 and BDW_RS07090.
- Acetyl-CoA + Hexanoyl-CoA <-> CoA + 3-Oxooctanoyl-CoA in the cytosol. Hexanoyl-CoA:acetyl-CoA C-acyltransferase (EC 2.3.1.16), encoded by BDW_RS06700 and BDW_RS01470 and BDW_RS07010 and BDW_RS07090.
- NAD + (S)-Hydroxyoctanoyl-CoA <-> NADH + H+ + 3-Oxooctanoyl-CoA in the cytosol. (S)-Hydroxyoctanoyl-CoA:NAD+ oxidoreductase (EC 1.1.1.211, 1.1.1.35), encoded by BDW_RS06705.
- (S)-Hydroxydecanoyl-CoA <-> H2O + (2E)-Decenoyl-CoA in the cytosol. (S)-Hydroxydecanoyl-CoA hydro-lyase (EC 4.2.1.17, 4.2.1.74), encoded by BDW_RS09535 and BDW_RS06705.
- (S)-3-Hydroxydodecanoyl-CoA <-> H2O + (2E)-Dodecenoyl-CoA in the cytosol. (S)-3-Hydroxydodecanoyl-CoA hydro-lyase (EC 4.2.1.17, 4.2.1.74), encoded by BDW_RS09535 and BDW_RS06705.
- NAD + (S)-3-Hydroxytetradecanoyl-CoA <-> NADH + H+ + 3-Oxotetradecanoyl-CoA in the cytosol. (S)-3-Hydroxytetradecanoyl-CoA:NAD+ oxidoreductase (EC 1.1.1.211, 1.1.1.35), encoded by BDW_RS06705.
- Acetyl-CoA + Lauroyl-CoA <-> CoA + 3-Oxotetradecanoyl-CoA in the cytosol. Lauroyl-CoA:acetyl-CoA C-acyltransferase (EC 2.3.1.16), encoded by BDW_RS06700 and BDW_RS01470 and BDW_RS07010 and BDW_RS07090.
- (S)-3-Hydroxyhexadecanoyl-CoA <-> H2O + (2E)-Hexadecenoyl-CoA in the cytosol. (S)-3-Hydroxyhexadecanoyl-CoA hydro-lyase (EC 4.2.1.17, 4.2.1.74), encoded by BDW_RS09535 and BDW_RS06705.
- NAD + (S)-Hydroxydecanoyl-CoA <-> NADH + H+ + 3-Oxodecanoyl-CoA in the cytosol. (S)-Hydroxydecanoyl-CoA:NAD+ oxidoreductase (EC 1.1.1.211, 1.1.1.35), encoded by BDW_RS06705.
- Acetyl-CoA + Octanoyl-CoA <-> CoA + 3-Oxodecanoyl-CoA in the cytosol. Octanoyl-CoA:acetyl-CoA C-acyltransferase (EC 2.3.1.16), encoded by BDW_RS06700 and BDW_RS01470 and BDW_RS07010 and BDW_RS07090.
- (S)-Hydroxyoctanoyl-CoA <-> H2O + (2E)-Octenoyl-CoA in the cytosol. (S)-Hydroxyoctanoyl-CoA hydro-lyase (EC 4.2.1.17, 4.2.1.74), encoded by BDW_RS09535 and BDW_RS06705.
- Acetyl-CoA + Decanoyl-CoA <-> CoA + 3-Oxododecanoyl-CoA in the cytosol. Decanoyl-CoA:acetyl-CoA C-acyltransferase (EC 2.3.1.16), encoded by BDW_RS06700 and BDW_RS01470 and BDW_RS07010 and BDW_RS07090.
- NAD + (S)-3-Hydroxydodecanoyl-CoA <-> NADH + H+ + 3-Oxododecanoyl-CoA in the cytosol. (S)-3-Hydroxydodecanoyl-CoA:NAD+ oxidoreductase (EC 1.1.1.211, 1.1.1.35), encoded by BDW_RS06705.
- NAD + (S)-Hydroxyhexanoyl-CoA <-> NADH + H+ + 3-Oxohexanoyl-CoA in the cytosol. (S)-Hydroxyhexanoyl-CoA:NAD+ oxidoreductase (EC 1.1.1.211, 1.1.1.35), encoded by BDW_RS06705.
- Acetyl-CoA + Butyryl-CoA <-> CoA + 3-Oxohexanoyl-CoA in the cytosol. butanoyl-CoA:acetyl-CoA C-butanoyltransferase (EC 2.3.1.16, 2.3.1.9), encoded by (BDW_RS06700 and BDW_RS01470 and BDW_RS07010 and BDW_RS07090) or (BDW_RS06700 and BDW_RS01470 and BDW_RS07010 and BDW_RS07090).
- (S)-3-Hydroxytetradecanoyl-CoA <-> H2O + (2E)-Tetradecenoyl-CoA in the cytosol. (S)-3-Hydroxytetradecanoyl-CoA hydro-lyase (EC 4.2.1.17, 4.2.1.74), encoded by BDW_RS09535 and BDW_RS06705.

Subsystem: Fatty acid elongation